Microbial metabolism in diverse environments - Mycoplasmoides pneumoniae M129
KEGG pathway mpn01120
Organism: Mycoplasmoides pneumoniae M129 (Prokaryotes > Bacteria > Mycoplasmatota > Mycoplasmoides)
Genes are placed on KEGG's reference pathway by orthology. The organism may not use every step.
Class: Pathway map

[Phosphate acetyltransferase-acetate kinase pathway, acetyl-CoA => acetate (module M00579, complete in this genome)]
Step 1: Acetyl-CoA <=> Acetyl phosphate. Acetyl-CoA + Orthophosphate <=> CoA + Acetyl phosphate (R00230, EC 2.3.1.8). Catalysed by phosphate acetyltransferase: pta (MPN_428).
Step 2: Acetyl phosphate <=> Acetate. ATP + Acetate <=> ADP + Acetyl phosphate (R00315, EC 2.7.2.1). Catalysed by acetate kinase: ackA (MPN_533).

[Reductive pentose phosphate cycle (Calvin cycle) (module M00165, partly present)]
Step 1: CO2 + D-Ribulose 1,5-bisphosphate <=> 3-Phospho-D-glycerate. Reaction R00024. No gene is listed for this step.
Step 2: 3-Phospho-D-glycerate <=> 3-Phospho-D-glyceroyl phosphate. ATP + 3-Phospho-D-glycerate <=> ADP + 3-Phospho-D-glyceroyl phosphate (R01512, EC 2.7.2.3). Catalysed by phosphoglycerate kinase: pgk (MPN_429).
Step 3: 3-Phospho-D-glyceroyl phosphate <=> D-Glyceraldehyde 3-phosphate. D-Glyceraldehyde 3-phosphate + Orthophosphate + NAD+ <=> 3-Phospho-D-glyceroyl phosphate + NADH + H+ (R01061, EC 1.2.1.12). Catalysed by glyceraldehyde 3-phosphate dehydrogenase (phosphorylating): gap (MPN_430).
Step 4: D-Glyceraldehyde 3-phosphate <=> Glycerone phosphate (R01015, EC 5.3.1.1). Catalysed by triosephosphate isomerase (TIM): tim (MPN_629).
Step 5: D-Glyceraldehyde 3-phosphate + Glycerone phosphate <=> D-Fructose 1,6-bisphosphate. D-Fructose 1,6-bisphosphate <=> Glycerone phosphate + D-Glyceraldehyde 3-phosphate (R01068, EC 4.1.2.13). Catalysed by fructose-bisphosphate aldolase, class II: tsr (MPN_025).
Step 6: D-Fructose 1,6-bisphosphate <=> D-Fructose 6-phosphate. Reaction R00762. No gene is listed for this step.
Step 7: D-Fructose 6-phosphate + D-Glyceraldehyde 3-phosphate <=> D-Erythrose 4-phosphate + D-Xylulose 5-phosphate (R01067, EC 2.2.1.1). Catalysed by transketolase: tklB (MPN_082).
Step 8: D-Erythrose 4-phosphate + Glycerone phosphate <=> Sedoheptulose 1,7-bisphosphate. Sedoheptulose 1,7-bisphosphate <=> Glycerone phosphate + D-Erythrose 4-phosphate (R01829, EC 4.1.2.13). Catalysed by fructose-bisphosphate aldolase, class II: tsr.
Step 9: From the product of step 7: D-Erythrose 4-phosphate + D-Fructose 6-phosphate <=> Sedoheptulose 7-phosphate + D-Glyceraldehyde 3-phosphate. Reaction R08575. No gene is listed for this step.
Step 10: From the product of step 8: Sedoheptulose 1,7-bisphosphate <=> Sedoheptulose 7-phosphate. Reaction R01845. No gene is listed for this step.
Step 11: Sedoheptulose 7-phosphate + D-Glyceraldehyde 3-phosphate <=> D-Ribose 5-phosphate + D-Xylulose 5-phosphate (R01641, EC 2.2.1.1). Catalysed by transketolase: tklB.
Step 12: D-Ribose 5-phosphate <=> D-Ribulose 5-phosphate (R01056, EC 5.3.1.6). Catalysed by ribose 5-phosphate isomerase B: lacA (MPN_595).
Step 13: From the product of step 11: D-Xylulose 5-phosphate <=> D-Ribulose 5-phosphate. D-Ribulose 5-phosphate <=> D-Xylulose 5-phosphate (R01529, EC 5.1.3.1). Catalysed by ribulose-phosphate 3-epimerase: cfxE (MPN_251).
Step 14: D-Ribulose 5-phosphate <=> D-Ribulose 1,5-bisphosphate. Reaction R01523. No gene is listed for this step.

[Pentose phosphate pathway (Pentose phosphate cycle) (module M00004, partly present)]
Step 1: beta-D-Glucose 6-phosphate <=> D-Glucono-1,5-lactone 6-phosphate. Reaction R02736 or R10907. No gene is listed for this step.
Step 2: D-Glucono-1,5-lactone 6-phosphate <=> 6-Phospho-D-gluconate. Reaction R02035. No gene is listed for this step.
Step 3: 6-Phospho-D-gluconate <=> D-Ribulose 5-phosphate. Reaction R01528 or R10221. No gene is listed for this step.
Step 4: D-Ribulose 5-phosphate <=> D-Xylulose 5-phosphate. Reaction R01529 (cfxE), as in step 13 of module M00165.
Step 5: From the product of step 3: D-Ribulose 5-phosphate <=> D-Ribose 5-phosphate. Reaction R01056 (lacA), as in step 12 of module M00165.
Step 6: D-Ribose 5-phosphate + D-Xylulose 5-phosphate <=> Sedoheptulose 7-phosphate + D-Glyceraldehyde 3-phosphate. Reaction R01641 (tklB), as in step 11 of module M00165.
Step 7: Sedoheptulose 7-phosphate + D-Glyceraldehyde 3-phosphate <=> D-Erythrose 4-phosphate + D-Fructose 6-phosphate. Reaction R08575. No gene is listed for this step.
Step 8: D-Erythrose 4-phosphate + D-Xylulose 5-phosphate <=> D-Fructose 6-phosphate + D-Glyceraldehyde 3-phosphate. Reaction R01067 (tklB), as in step 7 of module M00165.
Step 9: D-Fructose 6-phosphate <=> alpha-D-Glucose 6-phosphate. alpha-D-Glucose 6-phosphate <=> D-Fructose 6-phosphate (R13199, EC 5.3.1.9). Catalysed by glucose-6-phosphate isomerase: pgiB (MPN_250).
Step 10: alpha-D-Glucose 6-phosphate <=> beta-D-Glucose 6-phosphate (R02739, EC 5.3.1.9). Catalysed by glucose-6-phosphate isomerase: pgiB.

[Ascorbate degradation, ascorbate => D-xylulose-5P (module M00550, partly present)]
Step 1: Ascorbate <=> L-Ascorbate 6-phosphate. Protein N(pi)-phospho-L-histidine + Ascorbate <=> Protein histidine + L-Ascorbate 6-phosphate (R07671, EC 2.7.1.194). Catalysed by ascorbate PTS system EIIA or EIIAB component: yjfU (MPN_494); ascorbate PTS system EIIB component: MPN_495; ascorbate PTS system EIIC component: yjfS (MPN_496).
Step 2: L-Ascorbate 6-phosphate <=> 3-Dehydro-L-gulonate 6-phosphate. Reaction R07677. No gene is listed for this step.
Step 3: 3-Dehydro-L-gulonate 6-phosphate <=> L-Xylulose 5-phosphate. 3-Dehydro-L-gulonate 6-phosphate + H+ <=> L-Xylulose 5-phosphate + CO2 (R07125, EC 4.1.1.85). Catalysed by 3-dehydro-L-gulonate-6-phosphate decarboxylase: yjfV (MPN_493).
Step 4: L-Xylulose 5-phosphate <=> L-Ribulose 5-phosphate. L-Ribulose 5-phosphate <=> L-Xylulose 5-phosphate (R03244, EC 5.1.3.22). Catalysed by L-ribulose-5-phosphate 3-epimerase: yjfW (MPN_492).
Step 5: L-Ribulose 5-phosphate <=> D-Xylulose 5-phosphate (R05850, EC 5.1.3.4). Catalysed by L-ribulose-5-phosphate 4-epimerase: araD (MPN_498).

[Further reactions]
* Glycine <=> L-Serine. 5,10-Methylenetetrahydrofolate + Glycine + H2O <=> Tetrahydrofolate + L-Serine (R00945, EC 2.1.2.1). Catalysed by glycine hydroxymethyltransferase: glyA (MPN_576).
* 2-Phospho-D-glycerate <=> Phosphoenolpyruvate. 2-Phospho-D-glycerate <=> Phosphoenolpyruvate + H2O (R00658, EC 4.2.1.11). Catalysed by enolase 1/2/3: eno (MPN_606).
* 10-Formyltetrahydrofolate <=> 5,10-Methenyltetrahydrofolate. 5,10-Methenyltetrahydrofolate + H2O <=> 10-Formyltetrahydrofolate + H+ (R01655, EC 3.5.4.9). Catalysed by methylenetetrahydrofolate dehydrogenase (NADP+) / methenyltetrahydrofolate cyclohydrolase: mtd1 (MPN_017).
* 5,10-Methenyltetrahydrofolate <=> 5,10-Methylenetetrahydrofolate. 5,10-Methylenetetrahydrofolate + NADP+ <=> 5,10-Methenyltetrahydrofolate + NADPH (R01220, EC 1.5.1.5). Catalysed by methylenetetrahydrofolate dehydrogenase (NADP+) / methenyltetrahydrofolate cyclohydrolase: mtd1.
* D-Fructose 6-phosphate <=> D-Fructose 1,6-bisphosphate. ATP + D-Fructose 6-phosphate <=> ADP + D-Fructose 1,6-bisphosphate (R00756, EC 2.7.1.11). Catalysed by 6-phosphofructokinase 1: pfk (MPN_302).
* Pyruvate <=> Phosphoenolpyruvate. ATP + Pyruvate <=> ADP + Phosphoenolpyruvate (R00200, EC 2.7.1.40). Catalysed by pyruvate kinase: pyk (MPN_303).
* Pyruvate <=> Acetyl-CoA. Pyruvate + CoA + NAD+ <=> Acetyl-CoA + CO2 + NADH + H+ (R00209, EC 1.2.1.104). Catalysed by pyruvate dehydrogenase E1 component subunit alpha: pdhA (MPN_393); pyruvate dehydrogenase E1 component subunit beta: pdhB (MPN_392); dihydrolipoyl dehydrogenase: pdhD (MPN_390); pyruvate dehydrogenase E2 component (dihydrolipoyllysine-residue acetyltransferase): pdhC (MPN_391).
* 2-Oxoglutarate <=> Succinyl-CoA. 2-Oxoglutarate + CoA + NAD+ <=> Succinyl-CoA + CO2 + NADH + H+ (R08549, EC 1.2.1.105). Catalysed by dihydrolipoyl dehydrogenase: pdhD.
* L-Glutamate <=> L-Glutamyl-tRNA(Glu). tRNA(Glu) + L-Glutamate + ATP <=> L-Glutamyl-tRNA(Glu) + Diphosphate + AMP (R05578, EC 6.1.1.17). Catalysed by glutamyl-tRNA synthetase: gltX (MPN_678).
* D-Ribose 5-phosphate <=> 5-Phospho-alpha-D-ribose 1-diphosphate. ATP + D-Ribose 5-phosphate <=> AMP + 5-Phospho-alpha-D-ribose 1-diphosphate (R01049, EC 2.7.6.1). Catalysed by ribose-phosphate pyrophosphokinase: prs (MPN_073).
* L-Serine <=> 5,10-Methylenetetrahydromethanopterin. L-Serine + 5,6,7,8-Tetrahydromethanopterin <=> 5,10-Methylenetetrahydromethanopterin + Glycine + H2O (R09099, EC 2.1.2.1). Catalysed by glycine hydroxymethyltransferase: glyA.
* 2-Phospho-D-glycerate <=> 3-Phospho-D-glycerate (R01518, EC 5.4.2.12). Catalysed by 2,3-bisphosphoglycerate-independent phosphoglycerate mutase: pgm (MPN_628).
* alpha-D-Glucose 6-phosphate <=> beta-D-Fructose 6-phosphate (R02740, EC 5.3.1.9). Catalysed by glucose-6-phosphate isomerase: pgiB.
* 3'-Phosphoadenylyl sulfate <=> Adenylyl sulfate. 3'-Phosphoadenylyl sulfate + H2O <=> Adenylyl sulfate + Orthophosphate (R00508, EC 3.1.3.7). Catalysed by bifunctional oligoribonuclease and PAP phosphatase NrnA: MPN_140, MPN_549.
* Carbamoyl phosphate <=> Ammonia + CO2. ATP + Ammonia + HCO3- <=> ADP + Carbamoyl phosphate + H2O (R00150, EC 2.7.2.2). Catalysed by carbamate kinase: arcC (MPN_307).
* D-Glucose 1-phosphate <=> UDP-glucose. UTP + D-Glucose 1-phosphate <=> Diphosphate + UDP-glucose (R00289, EC 2.7.7.9). Catalysed by UTP--glucose-1-phosphate uridylyltransferase: gtaB (MPN_667).
* D-Fructose 1-phosphate <=> Glycerone phosphate. D-Fructose 1-phosphate <=> Glycerone phosphate + D-Glyceraldehyde (R02568, EC 4.1.2.13). Catalysed by fructose-bisphosphate aldolase, class II: tsr.
* (S)-Lactate <=> Pyruvate. (S)-Lactate + NAD+ <=> Pyruvate + NADH + H+ (R00703, EC 1.1.1.27). Catalysed by L-lactate dehydrogenase: ldh (MPN_674).
* D-Fructose <=> D-Fructose 1-phosphate. Protein N(pi)-phospho-L-histidine + D-Fructose <=> Protein histidine + D-Fructose 1-phosphate (R03232, EC 2.7.1.202). Catalysed by fructose PTS system EIIBC or EIIC component: fruA (MPN_078).
* D-Allose 6-phosphate <=> D-Allulose 6-phosphate (R09030, EC 5.3.1.6). Catalysed by ribose 5-phosphate isomerase B: lacA.

[Modules complete in this genome]
* Phosphate acetyltransferase-acetate kinase pathway, acetyl-CoA => acetate (M00579)
